One subsystem of SRR9205756.asm1 (Gibbons-Lab/2021_microbiome_course_data), a genome-scale metabolic model of an organism or community that the file does not name: 8 reactions and 5 genes.
The model file names no subsystems; reactions are grouped by the subsystem or pathway that their identifiers have in BiGG, VMH, KEGG or MetaCyc, so a group may be only a fragment of its pathway.

reaction | equation | compartment | EC | gene rule | PMID
Acetate CoA ligase AMP-forming | Acetate + ATP -> Acetyl adenylate + Diphosphate | cytosol | - | k141_26_269 | -
Acetyl adenylate CoA ligase AMP-forming | Acetyl adenylate + Coenzyme A <-> Acetyl-CoA + AMP | cytosol | - | k141_26_269 | -
Alpha-D-Glucose 1-epimerase | D-Glucose <-> Beta-D-Glucose | cytosol | - | - | -
ATP D-glucose 6-phosphotransferase | ATP + Beta-D-Glucose -> ADP + Beta D glucose 6 phosphate + H+ | cytosol | - | k141_74_36 | -
Gluconokinase | ATP + D-Gluconate -> 6-Phospho-D-gluconate + ADP + H+ | cytosol | - | k141_64_9 | -
Aldose 1-epimerase | Alpha D-glucose <-> D-Glucose | cytosol | 5.1.3.3 | k141_4_26 | -
Hexokinase (D-glucose:ATP) | ATP + D-Glucose -> ADP + D-Glucose 6-phosphate + H+ | cytosol | - | k141_74_36 | -
Ribokinase reversible | ATP + D-Ribose -> ADP + Alpha-D-Ribose 5-phosphate + H+ | cytosol | - | k141_3_307 | -

Subsystem: Carbohydrate Metabolism